Lipopolysaccharide Biosynthesis / Recycling in Bifidobacterium bifidum BGN4
Subsystem of BGN4_eu (carrascomj/mmodes), a genome-scale metabolic model of Bifidobacterium bifidum BGN4. It holds 27 reactions.
The model file names no subsystems; reactions are grouped by the subsystem or pathway that their identifiers have in BiGG, VMH, KEGG or MetaCyc, so a group may be only a fragment of its pathway.

- Dodecanoyl-ACP (n-C12:0ACP) + KDO(2)-lipid IV(A) => acyl carrier protein + KDO(2)-lipid IV(A) with laurate in the cytosol. Endotoxin Synthesis (lauroyl transferase) (EC 2.3.1.-), no gene assigned.
- (R)-3-Hydroxytetradecanoyl-[acyl-carrier protein] + UDP-N-acetyl-alpha-D-glucosamine(2-) <=> acyl carrier protein + UDP-3-O-(3-hydroxytetradecanoyl)-N-acetylglucosamine in the cytosol. UDP-N-acetylglucosamine acyltransferase (EC 2.3.1.129), no gene assigned.
- Water + UDP-3-O-(3-hydroxytetradecanoyl)-N-acetylglucosamine => acetate + UDP-3-O-(3-hydroxytetradecanoyl)-D-glucosamine in the cytosol. UDP-3-O-acetylglucosamine deacetylase (EC 3.5.1.108), no gene assigned.
- (R)-3-Hydroxytetradecanoyl-[acyl-carrier protein] + UDP-3-O-(3-hydroxytetradecanoyl)-D-glucosamine => acyl carrier protein + proton + UDP-2,3-bis(3-hydroxytetradecanoyl)glucosamine in the cytosol. UDP-3-O-(3-hydroxymyristoyl)glucosamine acyltransferase (EC 2.3.1.191), no gene assigned.
- 2,3-Bis(3-hydroxytetradecanoyl)-beta-D-glucosaminyl 1-phosphate + UDP-2,3-bis(3-hydroxytetradecanoyl)glucosamine => proton + Lipid A Disaccharide + UDP in the cytosol. Lipid A disaccaride synthase (EC 2.4.1.182), no gene assigned.
- ATP + Lipid A Disaccharide => ADP + proton + 2,3,23-Tetrakis(beta-hydroxymyristoyl)-D-glucosaminyl-1,6-beta-D-glucosamine 1,4-bisphosphate in the cytosol. Tetraacyldisaccharide 4kinase (EC 2.7.1.130), no gene assigned.
- CMP-3-deoxy-D-manno-octulosonate + 2,3,23-Tetrakis(beta-hydroxymyristoyl)-D-glucosaminyl-1,6-beta-D-glucosamine 1,4-bisphosphate => CMP + proton + KDO-lipid IV(A) in the cytosol. 3-deoxy-D-manno-octulosonic acid transferase (EC 2.4.99.12), no gene assigned.
- Water + UDP-2,3-bis(3-hydroxytetradecanoyl)glucosamine => 2 proton + 2,3-Bis(3-hydroxytetradecanoyl)-beta-D-glucosaminyl 1-phosphate + UMP in the cytosol. UDP-sugar hydrolase (EC 3.6.1.45), no gene assigned.
- KDO(2)-lipid IV(A) with laurate + Myristoyl-ACP (n-C14:0ACP) => acyl carrier protein + KDO(2)-lipid (A) in the cytosol. Endotoxin Synthesis (myristoyl transferase) (EC 2.3.1.-), no gene assigned.
- ADP-L-glycero-D-manno-heptose + KDO(2)-lipid (A) => ADP + proton + heptosyl-kdo2-lipidA in the cytosol. heptosyltransferase I (LPS core synthesis) (EC 2.4.1.-), no gene assigned.
- ADP-L-glycero-D-manno-heptose + heptosyl-kdo2-lipidA => ADP + proton + heptosyl-heptosyl-kdo2-lipidA in the cytosol. heptosyltransferase II (LPS core synthesis) (EC 2.4.1.-), no gene assigned.
- ATP + heptosyl-heptosyl-kdo2-lipidA => ADP + proton + phospho-heptosyl-heptosyl-kdo2-lipidA in the cytosol. LPS heptose kinase I (LPS core synthesis) (EC 2.7.1.166), no gene assigned.
- ADP-L-glycero-D-manno-heptose + phospho-heptosyl-heptosyl-kdo2-lipidA => ADP + proton + heptosyl-phospho-heptosyl-heptosyl-kdo2-lipidA in the cytosol. heptosyltransferase III (LPS core synthesis) (EC 2.4.1.-), no gene assigned.
- ATP + heptosyl-phospho-heptosyl-heptosyl-kdo2-lipidA => ADP + proton + phospho-heptosyl-phospho-heptosyl-heptosyl-kdo2-lipidA in the cytosol. LPS heptose kinase II (LPS core synthesis) (EC 2.7.1.167), no gene assigned.
- CMP-3-deoxy-D-manno-octulosonate + phospho-heptosyl-phospho-heptosyl-heptosyl-kdo2-lipidA => CMP + proton + kdo-phospho-heptosyl-phospho-heptosyl-heptosyl-kdo2-lipidA in the cytosol. 3-deoxy-D-manno-octulosonic acid transferase III (LPS core biosynthesis) (EC 2.4.99.12), no gene assigned.
- dTDP-L-rhamnose + kdo-phospho-heptosyl-phospho-heptosyl-heptosyl-kdo2-lipidA => dTDP + proton + inner core oligosaccharide lipid A (E coli) in the cytosol. rhamnosyltransferase I (LPS core biosynthesis) (EC 2.4.1.-), no gene assigned.
- inner core oligosaccharide lipid A (E coli) + UDPglucose => glucosyl-inner core oligosaccharide lipid A + proton + UDP in the cytosol. glucosyltransferase I (LPS core synthesis) (EC 2.4.1.-), no gene assigned.
- glucosyl-inner core oligosaccharide lipid A + UDPglucose => galactosyl-glucosyl-inner core oligosaccharide lipid A + proton + UDP in the cytosol. galactosyltransferase I (LPS core synthesis) (EC 2.4.1.-), no gene assigned.
- galactosyl-glucosyl-inner core oligosaccharide lipid A + UDPglucose => glucosyl-galactosyl-glucosyl-inner core oligosaccharide lipid A + proton + UDP in the cytosol. glucosyltransferase II (LPS core synthesis) (EC 2.4.1.-), no gene assigned.
- glucosyl-galactosyl-glucosyl-inner core oligosaccharide lipid A + UDPglucose => glucosyl-glucosyl-galactosyl-glucosyl-inner core oligosaccharide lipid A + proton + UDP in the cytosol. glucosyltransferase III (LPS core synthesis) (EC 2.4.1.-), no gene assigned.
- ADP-L-glycero-D-manno-heptose + glucosyl-glucosyl-galactosyl-glucosyl-inner core oligosaccharide lipid A => ADP + core oligosaccharide lipid A + proton in the cytosol. heptosyltransferase IV (LPS core synthesis) (EC 2.4.1.56), no gene assigned.
- ATP + D-Glycero-D-manno-heptose 7-phosphate => ADP + D-Glycero-D-manno-heptose 1,7-bisphosphate + proton in the cytosol. D-glycero-D-manno-heptose 7-phosphate kinase (EC 2.7.1.167, 2.7.7.70), no gene assigned.
- D-Glycero-D-manno-heptose 1,7-bisphosphate + Water => D-Glycero-D-manno-heptose 1-phosphate + hydrogenphosphate in the cytosol. D-glycero-D-manno-heptose 1,7-bisphosphate phosphatase (EC 3.1.3.82, 3.1.3.83), no gene assigned.
- ATP + D-Glycero-D-manno-heptose 1-phosphate + proton => ADP-D-glycero-D-manno-heptose + Diphosphate in the cytosol. D-glycero-D-manno-hepose 1-phosphate adenyltransferase (EC 2.7.1.167, 2.7.7.70), no gene assigned.
- ADP-D-glycero-D-manno-heptose => ADP-L-glycero-D-manno-heptose in the cytosol. ADP-D-glycero-D-manno-heptose epimerase (EC 5.1.3.20), no gene assigned.
- Water + 3-Deoxy-D-manno-octulosonate 8-phosphate => 3-Deoxy-D-manno-2-octulosonate + hydrogenphosphate in the cytosol. 3-deoxy-manno-octulosonate-8-phosphatase (EC 3.1.3.45), no gene assigned.
- CTP + 3-Deoxy-D-manno-2-octulosonate => CMP-3-deoxy-D-manno-octulosonate + Diphosphate in the cytosol. 3-deoxy-manno-octulosonate cytidylyltransferase (EC 2.7.7.38), no gene assigned.